Phenylalanine metabolism in Azotobacter vinelandii (strain DJ / ATCC BAA-1303)
Subsystem of Path2Models BMID000000141677, a genome-scale metabolic model of Azotobacter vinelandii (strain DJ / ATCC BAA-1303). It holds 31 reactions and 59 genes.
The model assigns no subsystems; reactions are grouped by the KEGG pathway of their KEGG reaction, so a group may be only a fragment of its pathway. Arrows are two-way because the pipeline did not curate directions.

reaction | equation | compartment | EC | gene rule | PMID
MNXR55627_i: 2-Hydroxy-6-oxonona-2,4-diene-1,9-dioate succinylhydrolase | H2O + 2-Hydroxy-6-oxonona-2,4-diene-1,9-dioate <=> H(+) + succinate(2-) + 2-Hydroxy-2,4-pentadienoate | intracellular | 3.7.1.- | Avin_15080 | -
MNXR3976_i: R02601 | H2O + 2-Hydroxy-2,4-pentadienoate <=> 4-hydroxy-2-oxopentanoate | intracellular | 4.2.1.-, 4.2.1.80 | Avin_08670 or Avin_15110 or MetaCyc_GJ0M_1512_MONOMER or MetaCyc_GJ0M_3064_MONOMER or MetaCyc_GJ0M_4213_MONOMER | -
MNXR2997_i: 4-hydroxy-2-oxopentanoate pyruvate-lyase (acetaldehyde-forming) | pyruvate + acetaldehyde <=> 4-hydroxy-2-oxopentanoate | intracellular | 4.1.3.39 | Avin_08740 or Avin_15130 or Avin_30570 or Avin_42120 or MetaCyc_GJ0M_877_MONOMER or MetaCyc_GJ0M_1514_MONOMER or MetaCyc_GJ0M_3060_MONOMER or MetaCyc_GJ0M_4210_MONOMER | -
MNXR55628_i: R06789 | H2O + 2-hydroxy-6-ketononatrienedioate <=> H(+) + fumarate(2-) + 2-Hydroxy-2,4-pentadienoate | intracellular | 3.7.1.-, 3.7.1.14 | Avin_15080 or MetaCyc_GJ0M_1509_MONOMER | -
MNXR55639_i: R04376 | H(+) + 2-Hydroxy-6-oxonona-2,4-diene-1,9-dioate <=> dioxygen + 3-(2,3-dihydroxyphenyl)propanoate | intracellular | 1.13.11.16 | Avin_15050 | -
MNXR1582_i: 3-(cis-5,6-dihydroxycyclohexa-1,3-dien-1-yl)propanoate:NAD+ oxidoreductase | H(+) + NADH(2-) + 3-(2,3-dihydroxyphenyl)propanoate <=> 3-(cis-5,6-dihydroxycyclohexa-1,3-dienyl)propanoate + NAD(+) | intracellular | 1.3.1.87 | Avin_42170 or MetaCyc_GJ0M_4215_MONOMER | -
MNXR4410_i: 3-phenylpropanoate,NADH:oxygen oxidoreductase (2,3-hydroxylating) | H(+) + NADH(2-) + 3-phenylpropionate + dioxygen <=> 3-(cis-5,6-dihydroxycyclohexa-1,3-dienyl)propanoate + NAD(+) | intracellular | 1.14.12.19 | Avin_42200 or MetaCyc_GJ0M_4216_MONOMER | -
MNXR1169_i: trans-cinnamate,NADH:oxygen oxidoreductase (2,3-hydroxylating) | H(+) + NADH(2-) + dioxygen + (2E)-3-phenylprop-2-enoate <=> (2E)-3-(cis-5,6-dihydroxycyclohexa-1,3-dien-1-yl)prop-2-enoate + NAD(+) | intracellular | 1.14.12.19 | Avin_42200 or MetaCyc_GJ0M_4216_MONOMER | -
MNXR1546_i: (2E)-3-(cis-5,6-dihydroxycyclohexa-1,3-dien-1-yl)prop-2-enoate:NAD+ oxidoreductase | H(+) + NADH(2-) + 2,3-dihydroxy-trans-cinnamate <=> (2E)-3-(cis-5,6-dihydroxycyclohexa-1,3-dien-1-yl)prop-2-enoate + NAD(+) | intracellular | 1.3.1.87 | Avin_42170 or MetaCyc_GJ0M_4215_MONOMER | -
MNXR60328_i: (S)-3-hydroxyacyl-CoA:NAD+ oxidoreductase | H(+) + NADH(2-) + 3-oxoadipyl-CoA(5-) <=> 3-hydroxyadipyl-CoA + NAD(+) | intracellular | 1.1.1.157, 1.1.1.35 | Avin_25220 or Avin_33790 or Avin_14440 or MetaCyc_GJ0M_1742_MONOMER or MetaCyc_GJ0M_2529_MONOMER | -
MNXR60329_i: (3S)-3-hydroxyacyl-CoA hydro-lyase | H2O + 2,3-didehydroadipoyl-CoA <=> 3-hydroxyadipyl-CoA | intracellular | 4.2.1.17 | Avin_10710 or Avin_14440 | -
MNXR353_i: acetaldehyde:NAD+ oxidoreductase (CoA-acetylating) | H(+) + NADH(2-) + acetyl-CoA(4-) <=> CoA + acetaldehyde + NAD(+) | intracellular | 1.2.1.10 | Avin_08700 or Avin_30580 or Avin_42130 or MetaCyc_GJ0M_873_MONOMER or MetaCyc_GJ0M_925_MONOMER or MetaCyc_GJ0M_1513_MONOMER or MetaCyc_GJ0M_1850_MONOMER or MetaCyc_GJ0M_3061_MONOMER or MetaCyc_GJ0M_4211_MONOMER or MetaCyc_GJ0M_4575_MONOMER or MetaCyc_GJ0M_4923_MONOMER or MetaCyc_GJ0M_4987_MONOMER | -
MNXR7121_i: L-phenylalanine:NAD+ oxidoreductase (deaminating) | H2O + NAD(+) + L-phenylalanine <=> H(+) + NADH(2-) + NH4(+) + keto-phenylpyruvate | intracellular | 1.4.1.20, 1.4.1.9 | Avin_12940 or Avin_15840 or Avin_20090 or Avin_21440 | -
MNXR15084_i: Phenylethylalcohol:NAD+ oxidoreductase | H(+) + NADH(2-) + phenylacetaldehyde <=> 2-phenylethanol + NAD(+) | intracellular | 1.1.1.1, 1.1.1.90 | MetaCyc_GJ0M_2896_MONOMER | -
MNXR162_i: 3-(3-hydroxyphenyl)propanoate,NADH:oxygen oxidoreductase (2-hydroxylating) | H2O + NAD(+) + 3-(2,3-dihydroxyphenyl)propanoate <=> H(+) + NADH(2-) + 3-(3-hydroxyphenyl)propanoate + dioxygen | intracellular | 1.14.13.127 | - | -
MNXR156_i: (2E)-3-(3-hydroxyphenyl)prop-2-enoate,NADH:oxygen oxidoreductase (2-hydroxylating) | H(+) + NADH(2-) + 3-coumarate + dioxygen <=> 2,3-dihydroxy-trans-cinnamate + H2O + NAD(+) | intracellular | 1.14.13.127 | - | -
MNXR55219_i: R06788 | H(+) + 2-hydroxy-6-ketononatrienedioate <=> 2,3-dihydroxy-trans-cinnamate + dioxygen | intracellular | 1.13.11.16 | Avin_15050 or MetaCyc_GJ0M_1506_MONOMER | -
MNXR4149_i: Phenethylamine:oxygen oxidoreductase (deaminating) | H2O + dioxygen + phenylethylamine <=> NH4(+) + hydrogen peroxide + phenylacetaldehyde | intracellular | 1.4.3.21, 1.4.3.22, 1.4.3.4, 1.4.3.6 | Avin_03220 | -
MNXR59246_i: D-phenylalanine:acceptor oxidoreductase (deaminating) | H2O + D-phenylalanine zwitterion + an oxidized electron acceptor <=> NH4(+) + keto-phenylpyruvate + AH2 | intracellular | 1.4.99.1 | Avin_47980 | -
MNXR10200_i: L-Phenylalanine:oxygen oxidoreductase (deaminating) | H2O + dioxygen + L-phenylalanine <=> NH4(+) + keto-phenylpyruvate + hydrogen peroxide | intracellular | 1.4.3.2 | Avin_12940 or Avin_15840 or Avin_20090 or Avin_21440 | -
MNXR4405_i: Phenylpyruvate:oxygen oxidoreductase (hydroxylating,decarboxylating) | CO(2) + (2-hydroxyphenyl)acetate <=> keto-phenylpyruvate + dioxygen | intracellular | 1.13.11.27 | Avin_34750 or Avin_38100 or Avin_50170 or MetaCyc_GJ0M_3480_MONOMER or MetaCyc_GJ0M_3817_MONOMER or MetaCyc_GJ0M_5008_MONOMER | -
MNXR4243_i: L-Phenylalanine,tetrahydrobiopterin:oxygen oxidoreductase (4-hydroxylating) | 5,6,7,8-tetrahydrobiopterin + dioxygen + L-phenylalanine <=> H2O + D-erythro-7,8-dihydrobiopterin + L-tyrosine zwitterion | intracellular | 1.14.16.1 | Avin_34650 | -
MNXR59176_i: L-Phenylalanine:oxygen 2-oxidoreductase (decarboxylating) | dioxygen + L-phenylalanine <=> CO(2) + 2-phenylacetamide | intracellular | 1.11.1.21, 1.11.1.7 | Avin_05880 | -
MNXR19040_i: phenylacetyl-CoA:oxygen oxidoreductase (1,2-epoxidizing) | H2O + 2-(1,2-epoxy-1,2-dihydrophenyl)acetyl-CoA + NADP(+) <=> H(+) + dioxygen + phenylacetyl-CoA(4-) + NADPH | intracellular | 1.14.13.149 | - | -
MNXR4073_i: Phenylacetate:CoA ligase | diphosphate(3-) + AMP + phenylacetyl-CoA(4-) <=> CoA + ATP + phenylacetate | intracellular | 6.2.1.-, 6.2.1.30 | - | -
MNXR32168_i: L-Phenylalanine:2-oxoglutarate aminotransferase | 2-oxoglutarate + L-phenylalanine <=> keto-phenylpyruvate + L-glutamate | intracellular | 2.6.1.1, 2.6.1.24, 2.6.1.42, 2.6.1.5, 2.6.1.57, 2.6.1.58, 2.6.1.60, 2.6.1.7, 2.6.1.9 | Avin_20090 or Avin_12940 or Avin_15840 or Avin_21440 or MetaCyc_GJ0M_2149_MONOMER or MetaCyc_GJ0M_2018_MONOMER | -
MNXR8072_i: L-phenylalanine:pyruvate aminotransferase | pyruvate + L-phenylalanine <=> keto-phenylpyruvate + L-alanine zwitterion | intracellular | 2.6.1.58 | Avin_12940 or Avin_15840 or Avin_20090 or Avin_21440 | -
MNXR209_i: Succinyl-CoA:acetyl-CoA C-acyltransferase | CoA + 3-oxoadipyl-CoA(5-) <=> acetyl-CoA(4-) + succinyl-CoA(5-) | intracellular | 2.3.1.-, 2.3.1.16, 2.3.1.174 | Avin_38200 or Avin_14450 | -
MNXR61239_i: 2-oxepin-2(3H)-ylideneacetyl-CoA hydrolyase | H2O + oxepin-CoA <=> 3-oxo-5,6-dehydrosuberyl-CoA semialdehyde | intracellular | 3.7.1.16 | - | -
MNXR61234_i: 3-oxo-5,6-dehydrosuberyl-CoA semialdehyde:NADP+ oxidoreductase | H2O + 3-oxo-5,6-dehydrosuberyl-CoA semialdehyde + NADP(+) <=> 2 H(+) + 3-oxo-5,6-dehydrosuberyl-CoA + NADPH | intracellular | 1.17.1.7 | - | -
MNXR19039_i: 2-(1,2-epoxy-1,2-dihydrophenyl)acetyl-CoA isomerase | oxepin-CoA <=> 2-(1,2-epoxy-1,2-dihydrophenyl)acetyl-CoA | intracellular | 5.3.3.18 | MetaCyc_GJ0M_1070_MONOMER | -